EMBL GEMs Enterococcus gilvus ATCC BAA 350: Folate Metabolism
Organism: Enterococcus gilvus ATCC BAA 350
9 reactions and 7 genes.
The model file names no subsystems; reactions are grouped by the subsystem or pathway that their identifiers have in BiGG, VMH, KEGG or MetaCyc, so a group may be only a fragment of its pathway.

reaction | equation | compartment | EC | gene rule | PMID
DHFOR2: Dihydrofolate reductase | 7,8-Dihydrofolate + Nicotinamide adenine dinucleotide phosphate ⇌ Nicotinamide adenine dinucleotide phosphate - reduced + Folate | cytosol | - | WP_010780948.1 | -
FTHFLi: Formate-tetrahydrofolate ligase | ATP + Formate + 5,6,7,8-Tetrahydrofolate → 10-Formyltetrahydrofolate + ADP + Phosphate | cytosol | 6.3.4.3 | EGCR1_RS05375 [WP_010780788_1] | -
MTHFC: Methenyltetrahydrofolate cyclohydrolase | H2O + 5,10-Methenyltetrahydrofolate ⇌ 10-Formyltetrahydrofolate + H+ | cytosol | 3.5.4.9 | EGCR1_RS05375 [WP_010780788_1] or EGCR1_RS08355 [WP_044926539_1] | -
GCALDD: Glycolaldehyde dehydrogenase | Glycolaldehyde + H2O + Nicotinamide adenine dinucleotide → Glycolate + 2 H+ + Nicotinamide adenine dinucleotide - reduced | cytosol | 1.2.1.21 | WP_010782206.1 | -
GLYCL: Glycine Cleavage System | Glycine + Nicotinamide adenine dinucleotide + 5,6,7,8-Tetrahydrofolate → CO2 + 5,10-Methylenetetrahydrofolate + Nicotinamide adenine dinucleotide - reduced + Ammonium | cytosol | 2.1.2.10 | EGCR1_RS08575 [WP_010780163_1] | -
MTHFD: Methylenetetrahydrofolate dehydrogenase (NADP) | 5,10-Methylenetetrahydrofolate + Nicotinamide adenine dinucleotide phosphate ⇌ 5,10-Methenyltetrahydrofolate + Nicotinamide adenine dinucleotide phosphate - reduced | cytosol | 1.5.1.5 | EGCR1_RS08355 [WP_044926539_1] | -
THFAT: Tetrahydrofolate aminomethyltransferase | H2O + 5,10-Methenyltetrahydrofolate → 5-Formyltetrahydrofolate + H+ | cytosol | 2.1.2.10 | WP_010780157.1 | -
FTHFCL: 5 formethyltetrahydrofolate cyclo ligase | 5-Formyltetrahydrofolate + ATP → ADP + 5,10-Methenyltetrahydrofolate + Phosphate | cytosol | 6.3.3.2 | WP_010780339.1 | -
MTHFR2: 5,10-methylenetetrahydrofolate reductase (NADH) | 2 H+ + 5,10-Methylenetetrahydrofolate + Nicotinamide adenine dinucleotide - reduced → 5-Methyltetrahydrofolate + Nicotinamide adenine dinucleotide | cytosol | 1.5.1.20 | - | -